Bacterial chemotaxis - Phaeobacter sp. LSS9
KEGG pathway phq02030
Organism: Phaeobacter sp. LSS9 (Prokaryotes > Bacteria > Alphaproteobacteria > Phaeobacter)
Projected from a reference pathway through KEGG orthologs, so not all of it need apply to this organism.
Class: Cellular Processes > Cell motility

[Interactions and regulation (reference wiring, genes placed by orthology)]
- D1820_17630 [cheA] activates D1820_17625 [cheY]/D1820_17645 [cheY] and D1820_17610 [cheB]/D1820_04265 [cheBR] by phosphorylation.
- D1820_17610 [cheB]/D1820_04265 [cheBR] activates and inhibits D1820_00290 [mcp] group (D1820_00290 [mcp], D1820_17615 [mcp], D1820_04940 [mcp], D1820_18245 [mcp], D1820_01930 [mcp], D1820_15685 [mcp], D1820_03050 [mcp], D1820_07375 [mcp], D1820_07615 [mcp]) by demethylation.
- D1820_00290 [mcp] group activates the complex of D1820_17635 [cheW] + D1820_17630 [cheA].
- D1820_17625 [cheY]/D1820_17645 [cheY] acts indirectly on the complex of D1820_12780 [fliN] + D1820_02390 [fliM] + D1820_05000 [fliG].
- The complex of D1820_12780 [fliN] + D1820_02390 [fliM] + D1820_05000 [fliG] acts indirectly on the complex of motA + D1820_12750 [motB]/D1820_07485 [motB].
- D1820_17605 [cheD] activates D1820_00290 [mcp] group.
- D1820_17640 [cheR]/D1820_04265 [cheBR] activates and inhibits D1820_00290 [mcp] group by methylation.
- D1820_12780 [fliN] inhibits D1820_17625 [cheY]/D1820_17645 [cheY] by dephosphorylation.
- D-Ribose activates D1820_15405 [rbsB] group (D1820_15405 [rbsB], D1820_15425 [rbsB], D1820_15480 [rbsB], D1820_15505 [rbsB]).

[Genes]
- D1820_00290: HAMP domain-containing protein [K03406]
- D1820_17615: methyl-accepting chemotaxis protein [K03406]
- D1820_04940: methyl-accepting chemotaxis protein [K03406]
- D1820_18245: methyl-accepting chemotaxis protein [K03406]
- D1820_01930: PAS domain S-box protein [K03406]
- D1820_15685: methyl-accepting chemotaxis protein [K03406]
- D1820_03050: methyl-accepting chemotaxis protein [K03406]
- D1820_07375: methyl-accepting chemotaxis protein [K03406]
- D1820_07615: methyl-accepting chemotaxis protein [K03406]
- D1820_15405: ABC transporter substrate-binding protein [K10439]
- D1820_15425: sugar ABC transporter substrate-binding protein [K10439]
- D1820_15480: sugar ABC transporter substrate-binding protein [K10439]
- D1820_15505: sugar ABC transporter substrate-binding protein [K10439]
- D1820_17630: chemotaxis protein CheA [K03407; EC 2.7.13.3]
- D1820_17635: purine-binding chemotaxis protein CheW [K03408]
- D1820_17625: response regulator [K03413]
- D1820_17645: response regulator [K03413]
- D1820_17610: chemotaxis protein CheB [K03412; EC 3.1.1.61, 3.5.1.44]
- D1820_04265: PAS domain S-box protein [K13924; EC 2.1.1.80, 3.1.1.61]
- D1820_17605: chemotaxis protein CheD [K03411; EC 3.5.1.44]
- D1820_17640: methyltransferase domain-containing protein [K00575; EC 2.1.1.80]
- D1820_05000: flagellar motor switch protein FliG [K02410]
- D1820_02390: FliM/FliN family flagellar motor switch protein [K02416]
- D1820_12780: FliM/FliN family flagellar motor switch protein [K02417]
- motA (D1820_12810): flagellar motor stator protein MotA [K02556]
- D1820_12750: chemotaxis protein MotB [K02557]
- D1820_07485: peptidoglycan -binding protein [K02557]
